One subsystem of EMBL GEMs Paracoccus yeei FDAARGOS 252, a genome-scale metabolic model of Paracoccus yeei FDAARGOS 252: 19 reactions and 16 genes.
The model file names no subsystems; reactions are grouped by the subsystem or pathway that their identifiers have in BiGG, VMH, KEGG or MetaCyc, so a group may be only a fragment of its pathway.

- 4-Hydroxybenzoate + H+ + NADPH + O2 → H2O + NADP+ + 3,4-Dihydroxybenzoate in the cytosol. 4 hydroxybenzoate NADPHoxygen oxidoreductase  3 hydroxylating (EC 1.14.13.33), encoded by WP_080620061.1.
- O2 + 3,4-Dihydroxybenzoate → 2 H+ + Cis,cis-Butadiene-1,2,4-tricarboxylate in the cytosol. Protocatechuate 3 4 dioxygenase (EC 1.13.11.3), encoded by WP_080620057.1 and WP_080620058.1.
- H+ + Cis,cis-Butadiene-1,2,4-tricarboxylate → 4-Carboxymuconolactone in the cytosol. MUCCY kt (EC 5.5.1.2), encoded by WP_080620055.1.
- H+ + 4-Carboxymuconolactone → CO2 + 5-Oxo-4,5-dihydrofuran-2-acetate in the cytosol. 4CMLCL kt (EC 4.1.1.44), encoded by WP_080620059.1.
- Mucolactone ⇌ 5-Oxo-4,5-dihydrofuran-2-acetate in the cytosol. Mucolactone isomerase (EC 5.3.3.4), no gene assigned.
- H2O + 5-Oxo-4,5-dihydrofuran-2-acetate → H+ + 3-Oxoadipate in the cytosol. 3-oxoadipate enol-lactone hydrolase (EC 3.1.1.24), encoded by WP_080620145.1.
- Succinyl-CoA + 3-Oxoadipate → 3-Oxoadipyl-CoA + Succinate in the cytosol. 3-oxoadipate CoA-transferase (EC 2.8.3.6), encoded by E2975_RS05235 and WP_080620308.1.
- H+ + NADH + O2 + Benzoate → NAD+ + Cis-1,2-Dihydroxycyclohexa-3,5-diene-1-carboxylate in the cytosol. Benzoate 1,2-dioxygenase (EC 1.14.12.10), no gene assigned.
- NAD+ + Cis-1,2-Dihydroxycyclohexa-3,5-diene-1-carboxylate → CO2 + NADH + Catechol in the cytosol. 1,2-dihydrodihydroxybenzoate dehydrogenase (EC 1.3.1.25), encoded by WP_080620244.1.
- O2 + Catechol → 2 H+ + Cis,cis-Muconate in the cytosol. Catechol 1,2-dioxygenase; (EC 1.13.11.1), encoded by WP_080622964.1.
- H+ + Cis,cis-Muconate ⇌ Mucolactone in the cytosol. Muconate cycloisomerase (EC 5.5.1.1), encoded by WP_080622963.1.
- ATP + CoA + 3,4-Dihydroxy-trans-cinnamate → AMP + Diphosphate + Caffeoyl-CoA in the cytosol. Feruloyl coenzyme A synthetase  AMP forming (EC 6.2.1.12), no gene assigned.
- H2O + Caffeoyl-CoA → Acetyl-CoA + 3,4-dihydroxybenzaldehyde in the cytosol. Enoyl CoA hydratasealdolase, encoded by WP_080622647.1.
- H2O + NAD+ + 3,4-dihydroxybenzaldehyde → 2 H+ + NADH + 3,4-Dihydroxybenzoate in the cytosol. VNDH 3, encoded by WP_080622951.1.
- 3-Dehydroshikimate → H2O + 3,4-Dihydroxybenzoate in the cytosol. Dehydroshikimate dehydratase (EC 4.2.1.118), encoded by WP_080621846.1.
- ATP + CoA + Ferulate → AMP + Diphosphate + Feruloyl-CoA in the cytosol. Feruloyl coenzyme A synthetase  AMP forming (EC 6.2.1.34), no gene assigned.
- H2O + Feruloyl-CoA → Acetyl-CoA + Vanillin in the cytosol. Enoyl coa hydratasealdolase (EC 4.1.2.41), encoded by WP_080622647.1.
- H2O + NAD+ + Vanillin → 2 H+ + NADH + Vanillate in the cytosol. VanillinNAD oxidoreductase (EC 1.2.1.67), encoded by WP_080622951.1.
- H+ + NADH + O2 + Vanillate → Formaldehyde + H2O + NAD+ + 3,4-Dihydroxybenzoate in the cytosol. Vanillateoxygen oxidoreductase  demethylating (EC 1.14.13.82), encoded by WP_080621501.1 and WP_080621504.1.

Subsystem: Aromatic Compounds Degradation, B Ketoadipate pathway